# Nucleotide metabolism - Blautia producta
KEGG pathway bpro01232
Organism: Blautia producta (Prokaryotes > Bacteria > Clostridia > Blautia)
Genes are placed on KEGG's reference pathway by orthology. The organism may not use every step.
Class: Pathway map

Adenine ribonucleotide degradation, AMP => Urate (module M00958, complete in this genome):
1. AMP => IMP. Reaction R00181. No gene is listed for this step.
2. IMP => Inosine. IMP + H2O <=> Inosine + Orthophosphate (R01126, EC 3.1.3.5). Catalysed by 5'-nucleotidase / UDP-sugar diphosphatase: yfkN_1 (PMF13cell1_00967), yfkN_2 (PMF13cell1_04066).
3. From the substrate of step 1: AMP => Adenosine. AMP + H2O <=> Adenosine + Orthophosphate (R00183, EC 3.1.3.5). Catalysed by 5'-nucleotidase / UDP-sugar diphosphatase: yfkN_1, yfkN_2.
4. Adenosine => Inosine. Adenosine + H2O <=> Inosine + Ammonia (R01560, EC 3.5.4.4). Catalysed by adenosine deaminase: add_1 (PMF13cell1_00981), add_2 (PMF13cell1_03276); purine-nucleoside/S-methyl-5'-thioadenosine phosphorylase / adenosine deaminase: yfiH (PMF13cell1_04302).
5. Inosine <=> Hypoxanthine. Inosine + Orthophosphate <=> Hypoxanthine + alpha-D-Ribose 1-phosphate (R01863, EC 2.4.2.1). Catalysed by purine-nucleoside phosphorylase: punA (PMF13cell1_05370); purine-nucleoside phosphorylase: deoD (PMF13cell1_00979); purine-nucleoside/S-methyl-5'-thioadenosine phosphorylase / adenosine deaminase: yfiH.
6. Hypoxanthine => Xanthine. Hypoxanthine + NAD+ + H2O <=> Xanthine + NADH + H+ (R01768, EC 1.17.1.4). Catalysed by xanthine dehydrogenase molybdenum-binding subunit: xdhA_4 (PMF13cell1_04739); xanthine dehydrogenase FAD-binding subunit: ndhF_3 (PMF13cell1_04738); xanthine dehydrogenase iron-sulfur-binding subunit: cdhC (PMF13cell1_04737).
7. Xanthine => Urate. Xanthine + NAD+ + H2O <=> Urate + NADH + H+ (R02103, EC 1.17.1.4). Catalysed by xanthine dehydrogenase molybdenum-binding subunit: xdhA_4; xanthine dehydrogenase FAD-binding subunit: ndhF_3; xanthine dehydrogenase iron-sulfur-binding subunit: cdhC.

Guanine ribonucleotide degradation, GMP => Urate (module M00959, complete in this genome):
1. GMP => Guanosine. GMP + H2O <=> Guanosine + Orthophosphate (R01227, EC 3.1.3.5). Catalysed by 5'-nucleotidase / UDP-sugar diphosphatase: yfkN_1, yfkN_2.
2. Guanosine <=> Guanine. Guanosine + Orthophosphate <=> Guanine + alpha-D-Ribose 1-phosphate (R02147, EC 2.4.2.1). Catalysed by purine-nucleoside phosphorylase: punA; purine-nucleoside phosphorylase: deoD; purine-nucleoside/S-methyl-5'-thioadenosine phosphorylase / adenosine deaminase: yfiH.
3. Guanine => Xanthine. Guanine + H2O <=> Xanthine + Ammonia (R01676, EC 3.5.4.3). Catalysed by guanine deaminase: guaD (PMF13cell1_04740).
4. Xanthine => Urate. Reaction R02103 (xdhA_4, ndhF_3, cdhC), as in step 7 of module M00958.

Guanine ribonucleotide biosynthesis, IMP => GDP,GTP (module M00050, partly present):
1. IMP => Xanthosine 5'-phosphate. IMP + NAD+ + H2O <=> Xanthosine 5'-phosphate + NADH + H+ (R01130, EC 1.1.1.205). Catalysed by IMP dehydrogenase: guaB_1 (PMF13cell1_02097), guaB_2 (PMF13cell1_04602).
2. Xanthosine 5'-phosphate => GMP. ATP + Xanthosine 5'-phosphate + Ammonia <=> AMP + Diphosphate + GMP (R01230, EC 6.3.5.2). Catalysed by GMP synthase (glutamine-hydrolysing): guaA_1 (PMF13cell1_01017), guaA_2 (PMF13cell1_01020). Alternatively: ATP + Xanthosine 5'-phosphate + L-Glutamine + H2O <=> AMP + Diphosphate + GMP + L-Glutamate (R01231, EC 6.3.5.2). Catalysed by GMP synthase (glutamine-hydrolysing): guaA_1, guaA_2.
3. GMP <=> GDP. ATP + GMP <=> ADP + GDP (R00332, EC 2.7.4.8). Catalysed by guanylate kinase: gmk_1 (PMF13cell1_01362).
4. GDP <=> GTP. Reaction R00330. No gene is listed for this step.

Adenine ribonucleotide biosynthesis, IMP => ADP,ATP (module M00049, partly present):
1. IMP => N6-(1,2-Dicarboxyethyl)-AMP. GTP + IMP + L-Aspartate <=> GDP + Orthophosphate + N6-(1,2-Dicarboxyethyl)-AMP (R01135, EC 6.3.4.4). Catalysed by adenylosuccinate synthase: purA (PMF13cell1_02161).
2. N6-(1,2-Dicarboxyethyl)-AMP => AMP. N6-(1,2-Dicarboxyethyl)-AMP <=> Fumarate + AMP (R01083, EC 4.3.2.2). Catalysed by adenylosuccinate lyase: purB (PMF13cell1_02154).
3. AMP <=> ADP. ATP + AMP <=> 2 ADP (R00127, EC 2.7.4.3). Catalysed by adenylate kinase: adk (PMF13cell1_01974).
4. ADP <=> ATP. Reaction R00331. No gene is listed for this step.

Pyrimidine ribonucleotide biosynthesis, UMP => UDP/UTP,CDP/CTP (module M00052, partly present):
1. UMP <=> UDP. ATP + UMP <=> ADP + UDP (R00158, EC 2.7.4.22). Catalysed by uridylate kinase: pyrH (PMF13cell1_04515).
2. UDP <=> UTP. Reaction R00156. No gene is listed for this step.
3. UTP => CTP. ATP + UTP + Ammonia <=> ADP + Orthophosphate + CTP (R00571, EC 6.3.4.2). Catalysed by CTP synthase: pyrG (PMF13cell1_01490). Alternatively: ATP + UTP + L-Glutamine + H2O <=> ADP + Orthophosphate + CTP + L-Glutamate (R00573, EC 6.3.4.2). Catalysed by CTP synthase: pyrG.
4. CTP <=> CDP. Reaction R00570. No gene is listed for this step.

Further reactions:
* ADP => dADP. dADP + Thioredoxin disulfide + H2O <=> Thioredoxin + ADP (R02017, EC 1.17.4.1). Catalysed by ribonucleoside-diphosphate reductase beta chain: nrdB (PMF13cell1_04846).
* GDP => dGDP. dGDP + Thioredoxin disulfide + H2O <=> GDP + Thioredoxin (R02019, EC 1.17.4.1). Catalysed by ribonucleoside-diphosphate reductase beta chain: nrdB.
* CDP => dCDP. dCDP + Thioredoxin disulfide + H2O <=> Thioredoxin + CDP (R02024, EC 1.17.4.1). Catalysed by ribonucleoside-diphosphate reductase beta chain: nrdB.
* UDP <=> dUDP. dUDP + Thioredoxin disulfide + H2O <=> Thioredoxin + UDP (R02018, EC 1.17.4.1). Catalysed by ribonucleoside-diphosphate reductase beta chain: nrdB.
* dUTP => dUMP. dUTP + H2O <=> dUMP + Diphosphate (R02100, EC 3.6.1.23). Catalysed by dUTP diphosphatase: dut (PMF13cell1_03007).
* dUMP => dTMP. dUMP + 5,10-Methylenetetrahydrofolate <=> Dihydrofolate + dTMP (R02101, EC 2.1.1.45). Catalysed by thymidylate synthase: thyA1 (PMF13cell1_02135).
* Adenine <=> AMP. AMP + Diphosphate <=> Adenine + 5-Phospho-alpha-D-ribose 1-diphosphate (R00190, EC 2.4.2.7). Catalysed by adenine phosphoribosyltransferase: apt (PMF13cell1_03363).
* Adenine => Hypoxanthine. Adenine + H2O <=> Hypoxanthine + Ammonia (R01244, EC 3.5.4.2). Catalysed by adenine deaminase: adeC_1 (PMF13cell1_02822), adeC_2 (PMF13cell1_05436).
* Hypoxanthine => IMP. IMP + Diphosphate <=> Hypoxanthine + 5-Phospho-alpha-D-ribose 1-diphosphate (R01132, EC 2.4.2.8). Catalysed by hypoxanthine phosphoribosyltransferase: hpt (PMF13cell1_02492).
* dGTP => Deoxyguanosine. dGTP + H2O <=> Deoxyguanosine + Triphosphate (R01856, EC 3.1.5.1). Catalysed by dGTPase: dgt (PMF13cell1_04417).
* dGMP => Deoxyguanosine. dGMP + H2O <=> Deoxyguanosine + Orthophosphate (R01968, EC 3.1.3.5). Catalysed by 5'-nucleotidase / UDP-sugar diphosphatase: yfkN_1, yfkN_2.
* Deoxyguanosine <=> Guanine. Deoxyguanosine + Orthophosphate <=> Guanine + 2-Deoxy-D-ribose 1-phosphate (R01969, EC 2.4.2.1). Catalysed by purine-nucleoside phosphorylase: punA; purine-nucleoside phosphorylase: deoD.
* Guanine => GMP. GMP + Diphosphate <=> Guanine + 5-Phospho-alpha-D-ribose 1-diphosphate (R01229, EC 2.4.2.22, 2.4.2.8). Catalysed by hypoxanthine phosphoribosyltransferase: hpt; xanthine phosphoribosyltransferase: xpt (PMF13cell1_02570).
* dGMP <=> dGDP. ATP + dGMP <=> ADP + dGDP (R02090, EC 2.7.4.8). Catalysed by guanylate kinase: gmk_1.
* Uracil => UMP. UMP + Diphosphate <=> Uracil + 5-Phospho-alpha-D-ribose 1-diphosphate (R00966, EC 2.4.2.9). Catalysed by uracil phosphoribosyltransferase: upp (PMF13cell1_02477).
* UMP => Uridine. UMP + H2O <=> Uridine + Orthophosphate (R00963, EC 3.1.3.5). Catalysed by 5'-nucleotidase / UDP-sugar diphosphatase: yfkN_1, yfkN_2.
* Uridine => UMP. ATP + Uridine <=> ADP + UMP (R00964, EC 2.7.1.48). Catalysed by uridine kinase: udk_1 (PMF13cell1_04412), udk_2 (PMF13cell1_05434).
* Uridine => UMP. GTP + Uridine <=> GDP + UMP (R00968, EC 2.7.1.48). Catalysed by uridine kinase: udk_1, udk_2.
* Uridine <=> Uracil. Uridine + Orthophosphate <=> Uracil + alpha-D-Ribose 1-phosphate (R01876, EC 2.4.2.3). Catalysed by uridine phosphorylase: udp_1 (PMF13cell1_03274), udp_2 (PMF13cell1_05101).
* CMP => Cytidine. CMP + H2O <=> Cytidine + Orthophosphate (R00511, EC 3.1.3.5). Catalysed by 5'-nucleotidase / UDP-sugar diphosphatase: yfkN_1, yfkN_2.
* Cytidine => CMP. ATP + Cytidine <=> ADP + CMP (R00513, EC 2.7.1.48). Catalysed by uridine kinase: udk_1, udk_2.
* Cytidine => CMP. GTP + Cytidine <=> GDP + CMP (R00517, EC 2.7.1.48). Catalysed by uridine kinase: udk_1, udk_2.
* Cytidine => Uridine. Cytidine + H2O <=> Uridine + Ammonia (R01878, EC 3.5.4.5). Catalysed by cytidine deaminase: cdd (PMF13cell1_05094).
* dCMP => dUMP. dCMP + H2O <=> dUMP + Ammonia (R01663, EC 3.5.4.12). Catalysed by dCMP deaminase: tadA_2 (PMF13cell1_02478).
* dUMP => Deoxyuridine. dUMP + H2O <=> Deoxyuridine + Orthophosphate (R02102, EC 3.1.3.5). Catalysed by 5'-nucleotidase / UDP-sugar diphosphatase: yfkN_1, yfkN_2.
* dCMP => Deoxycytidine. dCMP + H2O <=> Deoxycytidine + Orthophosphate (R01664, EC 3.1.3.5). Catalysed by 5'-nucleotidase / UDP-sugar diphosphatase: yfkN_1, yfkN_2.
* Deoxycytidine => Deoxyuridine. Deoxycytidine + H2O <=> Deoxyuridine + Ammonia (R02485, EC 3.5.4.5). Catalysed by cytidine deaminase: cdd.
* dCTP => dUTP. dCTP + H2O <=> dUTP + Ammonia (R02325, EC 3.5.4.13). Catalysed by dCTP deaminase: dcd (PMF13cell1_02608).
* dTMP => Thymidine. dTMP + H2O <=> Thymidine + Orthophosphate (R01569, EC 3.1.3.5). Catalysed by 5'-nucleotidase / UDP-sugar diphosphatase: yfkN_1, yfkN_2.
* dTTP => dTMP. dTTP + H2O <=> dTMP + Diphosphate (R11323, EC 3.6.1.-). Catalysed by nucleoside triphosphate pyrophosphatase: maf (PMF13cell1_03293).
* Adenosine <=> Adenine. Adenosine + Orthophosphate <=> Adenine + alpha-D-Ribose 1-phosphate (R01561, EC 2.4.2.1). Catalysed by purine-nucleoside phosphorylase: punA; purine-nucleoside phosphorylase: deoD; purine-nucleoside/S-methyl-5'-thioadenosine phosphorylase / adenosine deaminase: yfiH.
* Xanthine => Xanthosine 5'-phosphate. Xanthosine 5'-phosphate + Diphosphate <=> Xanthine + 5-Phospho-alpha-D-ribose 1-diphosphate (R02142, EC 2.4.2.22, 2.4.2.8). Catalysed by hypoxanthine phosphoribosyltransferase: hpt; xanthine phosphoribosyltransferase: xpt.
* Xanthosine 5'-phosphate => Xanthosine. Xanthosine 5'-phosphate + H2O <=> Xanthosine + Orthophosphate (R02719, EC 3.1.3.5). Catalysed by 5'-nucleotidase / UDP-sugar diphosphatase: yfkN_1, yfkN_2.
* Xanthosine <=> Xanthine. Xanthosine + Orthophosphate <=> Xanthine + alpha-D-Ribose 1-phosphate (R02297, EC 2.4.2.1). Catalysed by purine-nucleoside phosphorylase: punA; purine-nucleoside phosphorylase: deoD.
* ATP => dATP. ATP + Formate <=> dATP + CO2 + H2O (R11634, EC 1.1.98.6). Catalysed by ribonucleoside-triphosphate reductase (formate): nrdD_1 (PMF13cell1_02447), nrdD_2 (PMF13cell1_05519).
* GTP => dGTP. GTP + Formate <=> dGTP + CO2 + H2O (R11633, EC 1.1.98.6). Catalysed by ribonucleoside-triphosphate reductase (formate): nrdD_1, nrdD_2.
* UTP => UMP. UTP + H2O <=> UMP + Diphosphate (R00662, EC 3.6.1.-). Catalysed by nucleoside triphosphate pyrophosphatase: maf.
* UTP => dUTP. UTP + Formate <=> dUTP + CO2 + H2O (R11635, EC 1.1.98.6). Catalysed by ribonucleoside-triphosphate reductase (formate): nrdD_1, nrdD_2.
* CTP => CMP. CTP + H2O <=> CMP + Diphosphate (R00515, EC 3.6.1.-). Catalysed by nucleoside triphosphate pyrophosphatase: maf.
* CTP => dCTP. CTP + Formate <=> dCTP + CO2 + H2O (R11636, EC 1.1.98.6). Catalysed by ribonucleoside-triphosphate reductase (formate): nrdD_1, nrdD_2.
* XTP => Xanthosine 5'-phosphate. XTP + H2O <=> Xanthosine 5'-phosphate + Diphosphate (R02720, EC 3.6.1.66). Catalysed by XTP/dITP diphosphohydrolase: rdgB (PMF13cell1_00791).
* dITP => 2'-Deoxyinosine 5'-phosphate. dITP + H2O <=> 2'-Deoxyinosine 5'-phosphate + Diphosphate (R03531, EC 3.6.1.66). Catalysed by XTP/dITP diphosphohydrolase: rdgB.
* 2'-Deoxyinosine 5'-phosphate => Deoxyinosine. 2'-Deoxyinosine 5'-phosphate + H2O <=> Deoxyinosine + Orthophosphate (R12958, EC 3.1.3.5). Catalysed by 5'-nucleotidase / UDP-sugar diphosphatase: yfkN_1, yfkN_2.
* Deoxyinosine <=> Hypoxanthine. Deoxyinosine + Orthophosphate <=> Hypoxanthine + 2-Deoxy-D-ribose 1-phosphate (R02748, EC 2.4.2.1). Catalysed by purine-nucleoside phosphorylase: punA; purine-nucleoside phosphorylase: deoD.
* dAMP <=> dADP. ATP + dAMP <=> ADP + dADP (R01547, EC 2.7.4.3). Catalysed by adenylate kinase: adk.
* dAMP => Deoxyadenosine. dAMP + H2O <=> Deoxyadenosine + Orthophosphate (R02088, EC 3.1.3.5). Catalysed by 5'-nucleotidase / UDP-sugar diphosphatase: yfkN_1, yfkN_2.
* Deoxyadenosine => Deoxyinosine. Deoxyadenosine + H2O <=> Deoxyinosine + Ammonia (R02556, EC 3.5.4.4). Catalysed by adenosine deaminase: add_1, add_2.
* Deoxyadenosine <=> Adenine. Deoxyadenosine + Orthophosphate <=> Adenine + 2-Deoxy-D-ribose 1-phosphate (R02557, EC 2.4.2.1). Catalysed by purine-nucleoside phosphorylase: punA; purine-nucleoside phosphorylase: deoD.

Modules complete in this genome:
* Guanine ribonucleotide degradation, GMP => Urate (M00959)
* Adenine ribonucleotide degradation, AMP => Urate (M00958)
